# Metabolic pathways - Burkholderia ambifaria AMMD (part 5 of 11)
KEGG pathway bam01100
Organism: Burkholderia ambifaria AMMD (Prokaryotes > Bacteria > Betaproteobacteria > Burkholderia)
The steps and any description are KEGG's general ones. This genome's genes are matched to them by orthology.

Phosphatidylcholine (PC) biosynthesis, PE => PC (module M00091, complete in this genome)
3) Phosphatidyl-N-dimethylethanolamine <=> Phosphatidylcholine. S-Adenosyl-L-methionine + Phosphatidyl-N-dimethylethanolamine <=> S-Adenosyl-L-homocysteine + Phosphatidylcholine (R01320, EC 2.1.1.71). Catalysed by phosphatidylethanolamine/phosphatidyl-N-methylethanolamine N-methyltransferase: Bamb_5159.

Phosphatidylethanolamine (PE) biosynthesis, PA => PS => PE (module M00093, complete in this genome)
1) Phosphatidate <=> CDP-diacylglycerol. CTP + Phosphatidate <=> Diphosphate + CDP-diacylglycerol (R01799, EC 2.7.7.41). Catalysed by phosphatidate cytidylyltransferase: Bamb_1250, Bamb_2047.
2) CDP-diacylglycerol <=> Phosphatidylserine. CDP-diacylglycerol + L-Serine <=> CMP + Phosphatidylserine (R01800, EC 2.7.8.8). Catalysed by CDP-diacylglycerol---serine O-phosphatidyltransferase: Bamb_2299.
3) Phosphatidylserine <=> Phosphatidylethanolamine. Phosphatidylserine <=> Phosphatidylethanolamine + CO2 (R02055, EC 4.1.1.65). Catalysed by phosphatidylserine decarboxylase: Bamb_2300, Bamb_5602.

Arginine biosynthesis, ornithine => arginine (module M00844, complete in this genome)
1) Carbamoyl phosphate + L-Ornithine <=> L-Citrulline. Carbamoyl phosphate + L-Ornithine <=> Orthophosphate + L-Citrulline (R01398, EC 2.1.3.3). Catalysed by ornithine carbamoyltransferase: Bamb_2601.
2) L-Citrulline + L-Aspartate <=> N-(L-Arginino)succinate. ATP + L-Citrulline + L-Aspartate <=> AMP + Diphosphate + N-(L-Arginino)succinate (R01954, EC 6.3.4.5). Catalysed by argininosuccinate synthase: Bamb_5452.
3) N-(L-Arginino)succinate <=> L-Arginine + Fumarate. N-(L-Arginino)succinate <=> Fumarate + L-Arginine (R01086, EC 4.3.2.1). Catalysed by argininosuccinate lyase: Bamb_2476, Bamb_6457.

GDP-Man biosynthesis, Fru-6P => GDP-Man (module M01000, complete in this genome)
1) D-Fructose 6-phosphate <=> D-Mannose 6-phosphate. D-Mannose 6-phosphate <=> D-Fructose 6-phosphate (R00772, EC 5.3.1.8). Catalysed by mannose-1-phosphate guanylyltransferase / mannose-6-phosphate isomerase: Bamb_0755, Bamb_3629, Bamb_5545, Bamb_6494.
2) D-Mannose 6-phosphate <=> D-Mannose 1-phosphate (R01818, EC 5.4.2.8). Catalysed by phosphomannomutase / phosphoglucomutase: Bamb_0772.
3) D-Mannose 1-phosphate <=> GDP-mannose. GTP + D-Mannose 1-phosphate <=> Diphosphate + GDP-mannose (R00885, EC 2.7.7.13). Catalysed by mannose-1-phosphate guanylyltransferase / mannose-6-phosphate isomerase: Bamb_0755, Bamb_3629, Bamb_5545, Bamb_6494.

GDP-6-deoxy-Tal biosynthesis, GDP-Man => GDP-6-deoxy-Tal (module M01019, complete in this genome)
1) GDP-mannose <=> GDP-4-dehydro-6-deoxy-D-mannose. GDP-mannose <=> GDP-4-dehydro-6-deoxy-D-mannose + H2O (R00888, EC 4.2.1.47). Catalysed by GDPmannose 4,6-dehydratase: Bamb_0759, Bamb_3358.
2) GDP-4-dehydro-6-deoxy-D-mannose <=> GDP-6-deoxy-D-talose. GDP-6-deoxy-D-talose + NAD+ <=> GDP-4-dehydro-6-deoxy-D-mannose + NADH + H+ (R03396, EC 1.1.1.135). Catalysed by GDP-6-deoxy-D-talose 4-dehydrogenase: Bamb_0760, Bamb_3357. Alternatively: GDP-6-deoxy-D-talose + NADP+ <=> GDP-4-dehydro-6-deoxy-D-mannose + NADPH + H+ (R03398, EC 1.1.1.135). Catalysed by GDP-6-deoxy-D-talose 4-dehydrogenase: Bamb_0760, Bamb_3357.

Cysteine biosynthesis, serine => cysteine (module M00021, complete in this genome)
1) L-Serine <=> O-Acetyl-L-serine. L-Serine + Acetyl-CoA <=> O-Acetyl-L-serine + CoA (R00586, EC 2.3.1.30). Catalysed by serine O-acetyltransferase: Bamb_2118, Bamb_5012.
2) O-Acetyl-L-serine + Hydrogen sulfide <=> L-Cysteine. O-Acetyl-L-serine + Hydrogen sulfide <=> L-Cysteine + Acetate (R00897, EC 2.5.1.47). Catalysed by cysteine synthase: Bamb_6440.

Glutathione biosynthesis, glutamate => glutathione (module M00118, complete in this genome)
1) L-Glutamate <=> gamma-L-Glutamyl-L-cysteine. ATP + L-Glutamate + L-Cysteine <=> ADP + Orthophosphate + gamma-L-Glutamyl-L-cysteine (R00894, EC 6.3.2.2). Catalysed by glutamate---cysteine ligase: Bamb_2919, Bamb_3202; glutamate---cysteine ligase / carboxylate-amine ligase: Bamb_0059.
2) gamma-L-Glutamyl-L-cysteine <=> Glutathione. ATP + gamma-L-Glutamyl-L-cysteine + Glycine <=> ADP + Orthophosphate + Glutathione (R00497, EC 6.3.2.3). Catalysed by glutathione synthase: Bamb_2918.

Anthranilate degradation, anthranilate => catechol (module M00637, complete in this genome)
1) Anthranilate <=> Catechol. Anthranilate + Oxygen + NADH + H+ <=> Catechol + Ammonia + CO2 + NAD+ (R00823, EC 1.14.12.1). Catalysed by anthranilate 1,2-dioxygenase large subunit: Bamb_5502; anthranilate 1,2-dioxygenase small subunit: Bamb_5503; anthranilate 1,2-dioxygenase ferredoxin component: Bamb_5504; anthranilate 1,2-dioxygenase ferredoxin reductase component: Bamb_5505. Alternatively: Anthranilate + Oxygen + NADPH + H+ <=> Catechol + Ammonia + CO2 + NADP+ (R00825, EC 1.14.12.1). Catalysed by anthranilate 1,2-dioxygenase large subunit: Bamb_5502; anthranilate 1,2-dioxygenase small subunit: Bamb_5503; anthranilate 1,2-dioxygenase ferredoxin component: Bamb_5504; anthranilate 1,2-dioxygenase ferredoxin reductase component: Bamb_5505.

Phosphate acetyltransferase-acetate kinase pathway, acetyl-CoA => acetate (module M00579, complete in this genome)
1) Acetyl-CoA <=> Acetyl phosphate. Acetyl-CoA + Orthophosphate <=> CoA + Acetyl phosphate (R00230, EC 2.3.1.8). Catalysed by phosphate acetyltransferase: Bamb_3821.
2) Acetyl phosphate <=> Acetate. ATP + Acetate <=> ADP + Acetyl phosphate (R00315, EC 2.7.2.1). Catalysed by acetate kinase: Bamb_3816.

CAM (Crassulacean acid metabolism), light (module M00169, complete in this genome)
1) (S)-Malate <=> Pyruvate + CO2. (S)-Malate + NADP+ <=> Pyruvate + CO2 + NADPH + H+ (R00216, EC 1.1.1.40). Catalysed by malate dehydrogenase (oxaloacetate-decarboxylating)(NADP+): Bamb_0237, Bamb_0532, Bamb_4462.
2) Pyruvate <=> Phosphoenolpyruvate. ATP + Pyruvate + Orthophosphate <=> AMP + Phosphoenolpyruvate + Diphosphate (R00206, EC 2.7.9.1). Catalysed by pyruvate, orthophosphate dikinase: Bamb_6226.

Proline degradation, proline => glutamate (module M00970, complete in this genome)
1) L-Proline <=> (S)-1-Pyrroline-5-carboxylate. L-Proline + Quinone <=> (S)-1-Pyrroline-5-carboxylate + Hydroquinone (R01253, EC 1.5.5.2). Catalysed by RHH-type transcriptional regulator, proline utilization regulon repressor / proline dehydrogenase / delta 1-pyrroline-5-carboxylate dehydrogenase: Bamb_0103.
2) (S)-1-Pyrroline-5-carboxylate <=> L-Glutamate 5-semialdehyde. L-Glutamate 5-semialdehyde <=> (S)-1-Pyrroline-5-carboxylate + H2O (R03314). Non-enzymatic.
3) L-Glutamate 5-semialdehyde <=> L-Glutamate. L-Glutamate 5-semialdehyde + NADP+ + H2O <=> L-Glutamate + NADPH + H+ (R13148, EC 1.2.1.88). Catalysed by RHH-type transcriptional regulator, proline utilization regulon repressor / proline dehydrogenase / delta 1-pyrroline-5-carboxylate dehydrogenase: Bamb_0103.

Cobalamin biosynthesis, anaerobic, uroporphyrinogen III => sirohydrochlorin => cobyrinate a,c-diamide (module M00924, partly present)
1) Uroporphyrinogen III <=> Precorrin 2. 2 S-Adenosyl-L-methionine + Uroporphyrinogen III <=> 2 S-Adenosyl-L-homocysteine + Precorrin 2 (R03194, EC 2.1.1.107). Catalysed by uroporphyrin-III C-methyltransferase: Bamb_1554, Bamb_2519, Bamb_3939; uroporphyrinogen III methyltransferase / synthase: Bamb_2467.
2) Precorrin 2 <=> Sirohydrochlorin. Reaction R03947. No gene is listed for this step.
3) Sirohydrochlorin <=> Cobalt-sirohydrochlorin. Sirohydrochlorin + Cobalt ion <=> Cobalt-sirohydrochlorin + 2 H+ (R05807, EC 4.99.1.3). Catalysed by sirohydrochlorin cobaltochelatase: Bamb_2518.
4) Cobalt-sirohydrochlorin <=> Cobalt-factor III. Cobalt-sirohydrochlorin + S-Adenosyl-L-methionine <=> Cobalt-factor III + S-Adenosyl-L-homocysteine (R05808, EC 2.1.1.151). Catalysed by precorrin-2/cobalt-factor-2 C20-methyltransferase: Bamb_1572.
5) Cobalt-factor III <=> Cobalt-precorrin 4. S-Adenosyl-L-methionine + Cobalt-factor III + Reduced acceptor <=> S-Adenosyl-L-homocysteine + Cobalt-precorrin 4 + Acceptor (R11580, EC 2.1.1.272). Catalysed by cobalt-precorrin 5A hydrolase / cobalt-factor III methyltransferase / precorrin-3B C17-methyltransferase: Bamb_1571.
6) Cobalt-precorrin 4 <=> Cobalt-precorrin 5A. Cobalt-precorrin 4 + S-Adenosyl-L-methionine <=> Cobalt-precorrin 5A + S-Adenosyl-L-homocysteine (R05810, EC 2.1.1.271). Catalysed by precorrin-4/cobalt-precorrin-4 C11-methyltransferase: Bamb_1578.
7) Cobalt-precorrin 5A <=> Cobalt-precorrin 5B. Cobalt-precorrin 5A + H2O <=> Cobalt-precorrin 5B + Acetaldehyde (R07772, EC 3.7.1.12). Catalysed by cobalt-precorrin 5A hydrolase: Bamb_1553; cobalt-precorrin 5A hydrolase / cobalt-factor III methyltransferase / precorrin-3B C17-methyltransferase: Bamb_1571.
8) Cobalt-precorrin 5B <=> Cobalt-precorrin 6. Cobalt-precorrin 5B + S-Adenosyl-L-methionine <=> Cobalt-precorrin 6 + S-Adenosyl-L-homocysteine (R07773, EC 2.1.1.195). Catalysed by cobalt-precorrin-5B (C1)-methyltransferase: Bamb_1576.
9) Cobalt-precorrin 6 <=> Cobalt-dihydro-precorrin 6. Cobalt-precorrin 6 + NADH + H+ <=> Cobalt-dihydro-precorrin 6 + NAD+ (R05812, EC 1.3.1.106). Catalysed by precorrin-6A/cobalt-precorrin-6A reductase: Bamb_1577.
10) Cobalt-dihydro-precorrin 6 <=> Cobalt-precorrin 7. Cobalt-dihydro-precorrin 6 + S-Adenosyl-L-methionine <=> Cobalt-precorrin 7 + S-Adenosyl-L-homocysteine + CO2 (R07774, EC 2.1.1.196). Catalysed by precorrin-6B C5,15-methyltransferase / cobalt-precorrin-6B C5,C15-methyltransferase: Bamb_1575.
11) Cobalt-precorrin 7 <=> Cobalt-precorrin 8. Cobalt-precorrin 7 + S-Adenosyl-L-methionine <=> Cobalt-precorrin 8 + S-Adenosyl-L-homocysteine (R07775, EC 2.1.1.289). Catalysed by precorrin-6B C5,15-methyltransferase / cobalt-precorrin-6B C5,C15-methyltransferase: Bamb_1575.
12) Cobalt-precorrin 8 <=> Cobyrinate (R05814, EC 5.4.99.60). Catalysed by precorrin-8X/cobalt-precorrin-8 methylmutase: Bamb_1573.
13) Cobyrinate <=> Cob(II)yrinate a,c diamide. Cobyrinate + 2 L-Glutamine + 2 ATP + 2 H2O <=> Cob(II)yrinate a,c diamide + 2 L-Glutamate + 2 ADP + 2 Orthophosphate (R05815, EC 6.3.5.11). Catalysed by cobyrinic acid a,c-diamide synthase: Bamb_1551.

Reductive citrate cycle (Arnon-Buchanan cycle) (module M00173, partly present)
1) Acetyl-CoA <=> Pyruvate. Reaction R01196 or R10866. No gene is listed for this step.
2) Pyruvate <=> Phosphoenolpyruvate. ATP + Pyruvate + H2O <=> AMP + Phosphoenolpyruvate + Orthophosphate (R00199, EC 2.7.9.2). Catalysed by pyruvate, water dikinase: Bamb_2035. Alternatively: Reaction R00206 (Bamb_6226), as in step 2 of module M00169.
3) Phosphoenolpyruvate <=> Oxaloacetate. Orthophosphate + Oxaloacetate <=> H2O + Phosphoenolpyruvate + CO2 (R00345, EC 4.1.1.31). Catalysed by phosphoenolpyruvate carboxylase: Bamb_2469.
- Alternative to steps 2-3: Pyruvate <=> Oxaloacetate. ATP + Pyruvate + HCO3- <=> ADP + Orthophosphate + Oxaloacetate (R00344, EC 6.4.1.1). Catalysed by pyruvate carboxylase: Bamb_5754.
4) Oxaloacetate <=> (S)-Malate. Reaction R00342 (Bamb_3309), as in step 10 of module M00009.
5) (S)-Malate <=> Fumarate. Reaction R01082 (Bamb_2233, Bamb_0966), as in step 9 of module M00009.
6) Fumarate <=> Succinate. Reaction R02164 (Bamb_3313, Bamb_3314, Bamb_3311, Bamb_3312), as in step 8 of module M00009.
7) Succinate <=> Succinyl-CoA. Reaction R00405 (Bamb_2695, Bamb_2696), as in step 7 of module M00009.
8) Succinyl-CoA <=> 2-Oxoglutarate. Reaction R01197. No gene is listed for this step.
9) 2-Oxoglutarate <=> Isocitrate. Reaction R00267 (Bamb_2571, Bamb_2572), as in step 3 of module M00009.
10) Isocitrate <=> cis-Aconitate. Reaction R01900 (Bamb_3305, Bamb_5692), as in step 2 of module M00009.
11) cis-Aconitate <=> Citrate. Reaction R01325 (Bamb_3305, Bamb_5692), as in step 2 of module M00009.
12) Citrate <=> (3S)-Citryl-CoA. Reaction R01322. No gene is listed for this step.
13) (3S)-Citryl-CoA <=> Oxaloacetate + Acetyl-CoA. Reaction R00354. No gene is listed for this step.

Cobalamin biosynthesis, aerobic, uroporphyrinogen III => precorrin 2 => cobyrinate a,c-diamide (module M00925, partly present)
1) Uroporphyrinogen III <=> Precorrin 2. Reaction R03194 (Bamb_1554, Bamb_2519, Bamb_3939, Bamb_2467), as in step 1 of module M00924.
2) Precorrin 2 <=> Precorrin 3A. S-Adenosyl-L-methionine + Precorrin 2 <=> S-Adenosyl-L-homocysteine + Precorrin 3A + H+ (R03948, EC 2.1.1.130). Catalysed by precorrin-2/cobalt-factor-2 C20-methyltransferase: Bamb_1572.
3) Precorrin 3A <=> Precorrin 3B. Precorrin 3A + Oxygen + NADH + H+ <=> Precorrin 3B + NAD+ + H2O (R05217, EC 1.14.13.83). Catalysed by precorrin-3B synthase: Bamb_1574.
4) Precorrin 3B <=> Precorrin 4. S-Adenosyl-L-methionine + Precorrin 3B <=> S-Adenosyl-L-homocysteine + Precorrin 4 (R05180, EC 2.1.1.131). Catalysed by cobalt-precorrin 5A hydrolase / cobalt-factor III methyltransferase / precorrin-3B C17-methyltransferase: Bamb_1571.
5) Precorrin 4 <=> Precorrin 5. S-Adenosyl-L-methionine + Precorrin 4 <=> S-Adenosyl-L-homocysteine + Precorrin 5 (R05181, EC 2.1.1.133). Catalysed by precorrin-4/cobalt-precorrin-4 C11-methyltransferase: Bamb_1578.
6) Precorrin 5 <=> Precorrin 6X. Reaction R05219. No gene is listed for this step.
7) Precorrin 6X <=> Precorrin 6Y. Precorrin 6Y + NADP+ <=> Precorrin 6X + NADPH + H+ (R05150, EC 1.3.1.54). Catalysed by precorrin-6A/cobalt-precorrin-6A reductase: Bamb_1577.
8) Precorrin 6Y <=> Precorrin 8X. 2 S-Adenosyl-L-methionine + Precorrin 6Y <=> 2 S-Adenosyl-L-homocysteine + Precorrin 8X + CO2 (R05149, EC 2.1.1.132). Catalysed by precorrin-6B C5,15-methyltransferase / cobalt-precorrin-6B C5,C15-methyltransferase: Bamb_1575.
9) Precorrin 8X <=> Hydrogenobyrinate (R05177, EC 5.4.99.61). Catalysed by precorrin-8X/cobalt-precorrin-8 methylmutase: Bamb_1573.
10) Hydrogenobyrinate <=> Hydrogenobyrinate a,c diamide. Hydrogenobyrinate + 2 L-Glutamine + 2 ATP + 2 H2O <=> Hydrogenobyrinate a,c diamide + 2 Orthophosphate + 2 L-Glutamate + 2 ADP (R05224, EC 6.3.5.9). Catalysed by cobyrinic acid a,c-diamide synthase: Bamb_1551.
11) Hydrogenobyrinate a,c diamide <=> Cob(II)yrinate a,c diamide. Hydrogenobyrinate a,c diamide + Cobalt ion + ATP + H2O <=> Cob(II)yrinate a,c diamide + Orthophosphate + ADP + H+ (R05227, EC 6.6.1.2). Catalysed by cobaltochelatase CobN: Bamb_1557.

KDO2-lipid A biosynthesis, Raetz pathway, LpxL-LpxM type (module M00060, partly present)
1) UDP-N-acetyl-alpha-D-glucosamine <=> UDP-3-O-(3-hydroxytetradecanoyl)-N-acetylglucosamine. (3R)-3-Hydroxytetradecanoyl-[acyl-carrier protein] + UDP-N-acetyl-alpha-D-glucosamine <=> Acyl-carrier protein + UDP-3-O-(3-hydroxytetradecanoyl)-N-acetylglucosamine (R04567, EC 2.3.1.129). Catalysed by UDP-N-acetylglucosamine acyltransferase: Bamb_2040.
2) UDP-3-O-(3-hydroxytetradecanoyl)-N-acetylglucosamine <=> UDP-3-O-(3-hydroxytetradecanoyl)-D-glucosamine. UDP-3-O-(3-hydroxytetradecanoyl)-N-acetylglucosamine + H2O <=> UDP-3-O-(3-hydroxytetradecanoyl)-D-glucosamine + Acetate (R04587, EC 3.5.1.108). Catalysed by UDP-3-O-[3-hydroxymyristoyl] N-acetylglucosamine deacetylase: Bamb_0470.
3) UDP-3-O-(3-hydroxytetradecanoyl)-D-glucosamine <=> UDP-2,3-bis(3-hydroxytetradecanoyl)glucosamine. UDP-3-O-(3-hydroxytetradecanoyl)-D-glucosamine + (3R)-3-Hydroxytetradecanoyl-[acyl-carrier protein] <=> UDP-2,3-bis(3-hydroxytetradecanoyl)glucosamine + Acyl-carrier protein (R04550, EC 2.3.1.191). Catalysed by UDP-3-O-[3-hydroxymyristoyl] glucosamine N-acyltransferase: Bamb_2042.
4) UDP-2,3-bis(3-hydroxytetradecanoyl)glucosamine <=> Lipid X. UDP-2,3-bis(3-hydroxytetradecanoyl)glucosamine + H2O <=> UMP + Lipid X (R04549, EC 3.6.1.54). Catalysed by UDP-2,3-diacylglucosamine hydrolase: Bamb_2117.
5) UDP-2,3-bis(3-hydroxytetradecanoyl)glucosamine + Lipid X <=> Lipid A disaccharide. UDP-2,3-bis(3-hydroxytetradecanoyl)glucosamine + Lipid X <=> UDP + Lipid A disaccharide (R04606, EC 2.4.1.182). Catalysed by lipid-A-disaccharide synthase: Bamb_2039.
6) Lipid A disaccharide <=> 2,3,2'3'-Tetrakis(3-hydroxytetradecanoyl)-D-glucosaminyl-1,6-beta-D-glucosamine 1,4'-bisphosphate. ATP + Lipid A disaccharide <=> ADP + 2,3,2'3'-Tetrakis(3-hydroxytetradecanoyl)-D-glucosaminyl-1,6-beta-D-glucosamine 1,4'-bisphosphate (R04657, EC 2.7.1.130). Catalysed by tetraacyldisaccharide 4'-kinase: Bamb_2593.
7) 2,3,2'3'-Tetrakis(3-hydroxytetradecanoyl)-D-glucosaminyl-1,6-beta-D-glucosamine 1,4'-bisphosphate <=> 3-Deoxy-D-manno-octulosonyl-lipid IV(A). 2,3,2'3'-Tetrakis(3-hydroxytetradecanoyl)-D-glucosaminyl-1,6-beta-D-glucosamine 1,4'-bisphosphate + CMP-3-deoxy-D-manno-octulosonate <=> 3-Deoxy-D-manno-octulosonyl-lipid IV(A) + CMP (R04658, EC 2.4.99.12). Catalysed by 3-deoxy-D-manno-octulosonic-acid transferase: Bamb_0775.
8) 3-Deoxy-D-manno-octulosonyl-lipid IV(A) <=> KDO2-lipid IVA. 3-Deoxy-D-manno-octulosonyl-lipid IV(A) + CMP-3-deoxy-D-manno-octulosonate <=> KDO2-lipid IVA + CMP (R05074, EC 2.4.99.13). Catalysed by 3-deoxy-D-manno-octulosonic-acid transferase: Bamb_0775.
9) KDO2-lipid IVA <=> Lauroyl-KDO2-lipid IV(A). Dodecanoyl-[acyl-carrier protein] + KDO2-lipid IVA <=> Lauroyl-KDO2-lipid IV(A) + Acyl-carrier protein (R05146, EC 2.3.1.241). Catalysed by Kdo2-lipid IVA lauroyltransferase/acyltransferase: Bamb_3130.
10) Lauroyl-KDO2-lipid IV(A) <=> KDO2-lipid A. Reaction R05075. No gene is listed for this step.

Methionine biosynthesis, aspartate => homoserine => methionine (module M00017, partly present)
1) L-Aspartate <=> 4-Phospho-L-aspartate. Reaction R00480 (Bamb_2109), as in step 1 of module M00016.
2) 4-Phospho-L-aspartate <=> L-Aspartate 4-semialdehyde. Reaction R02291 (Bamb_3344), as in step 2 of module M00016.
3) L-Aspartate 4-semialdehyde <=> L-Homoserine. Reaction R01773 (Bamb_1792, Bamb_4289), as in step 3 of module M00018. Alternatively: Reaction R01775 (Bamb_1792, Bamb_4289), as in step 3 of module M00018.
4) L-Homoserine <=> O-Succinyl-L-homoserine. Succinyl-CoA + L-Homoserine <=> CoA + O-Succinyl-L-homoserine (R01777, EC 2.3.1.46). Catalysed by homoserine O-acetyltransferase/O-succinyltransferase: Bamb_3154.
5) O-Succinyl-L-homoserine <=> L-Cystathionine. Reaction R03260. No gene is listed for this step.
6) From the product of step 3: L-Homoserine <=> O-Phospho-L-homoserine. Reaction R01771 (Bamb_3235), as in step 4 of module M00018.
7) O-Phospho-L-homoserine <=> L-Cystathionine. Reaction R13363. No gene is listed for this step.
8) L-Cystathionine <=> L-Homocysteine. L-Cystathionine + H2O <=> L-Homocysteine + Ammonia + Pyruvate (R01286, EC 4.4.1.13). Catalysed by cysteine-S-conjugate beta-lyase: Bamb_1719, Bamb_4251, Bamb_5045.
9) L-Homocysteine <=> L-Methionine. 5-Methyltetrahydrofolate + L-Homocysteine <=> Tetrahydrofolate + L-Methionine (R00946, EC 2.1.1.13). Catalysed by 5-methyltetrahydrofolate--homocysteine methyltransferase: Bamb_2965, Bamb_2966. Alternatively: 5-Methyltetrahydropteroyltri-L-glutamate + L-Homocysteine <=> Tetrahydropteroyltri-L-glutamate + L-Methionine (R04405, EC 2.1.1.14). Catalysed by 5-methyltetrahydropteroyltriglutamate--homocysteine methyltransferase: Bamb_4646.

C5 isoprenoid biosynthesis, non-mevalonate pathway (module M00096, partly present)
1) D-Glyceraldehyde 3-phosphate + Pyruvate <=> 1-Deoxy-D-xylulose 5-phosphate. Pyruvate + D-Glyceraldehyde 3-phosphate <=> 1-Deoxy-D-xylulose 5-phosphate + CO2 (R05636, EC 2.2.1.7). Catalysed by 1-deoxy-D-xylulose-5-phosphate synthase: Bamb_3250.
2) 1-Deoxy-D-xylulose 5-phosphate <=> 2-C-Methyl-D-erythritol 4-phosphate. 2-C-Methyl-D-erythritol 4-phosphate + NADP+ <=> 1-Deoxy-D-xylulose 5-phosphate + NADPH + H+ (R05688, EC 1.1.1.267). Catalysed by 1-deoxy-D-xylulose-5-phosphate reductoisomerase: Bamb_2046.
3) 2-C-Methyl-D-erythritol 4-phosphate <=> 4-(Cytidine 5'-diphospho)-2-C-methyl-D-erythritol. 2-C-Methyl-D-erythritol 4-phosphate + CTP <=> 4-(Cytidine 5'-diphospho)-2-C-methyl-D-erythritol + Diphosphate (R05633, EC 2.7.7.60). Catalysed by 2-C-methyl-D-erythritol 4-phosphate cytidylyltransferase: Bamb_1931.
4) 4-(Cytidine 5'-diphospho)-2-C-methyl-D-erythritol <=> 2-Phospho-4-(cytidine 5'-diphospho)-2-C-methyl-D-erythritol. 4-(Cytidine 5'-diphospho)-2-C-methyl-D-erythritol + ATP <=> 2-Phospho-4-(cytidine 5'-diphospho)-2-C-methyl-D-erythritol + ADP (R05634, EC 2.7.1.148). Catalysed by 4-diphosphocytidyl-2-C-methyl-D-erythritol kinase: Bamb_2861.
5) 2-Phospho-4-(cytidine 5'-diphospho)-2-C-methyl-D-erythritol <=> 2-C-Methyl-D-erythritol 2,4-cyclodiphosphate. 2-Phospho-4-(cytidine 5'-diphospho)-2-C-methyl-D-erythritol <=> 2-C-Methyl-D-erythritol 2,4-cyclodiphosphate + CMP (R05637, EC 4.6.1.12). Catalysed by 2-C-methyl-D-erythritol 2,4-cyclodiphosphate synthase: Bamb_1930.
6) 2-C-Methyl-D-erythritol 2,4-cyclodiphosphate <=> 1-Hydroxy-2-methyl-2-butenyl 4-diphosphate. 2-C-Methyl-D-erythritol 2,4-cyclodiphosphate + 2 Reduced ferredoxin <=> 1-Hydroxy-2-methyl-2-butenyl 4-diphosphate + H2O + 2 Oxidized ferredoxin (R08689, EC 1.17.7.1). Catalysed by (E)-4-hydroxy-3-methylbut-2-enyl-diphosphate synthase: Bamb_1750. Alternatively: 1-Hydroxy-2-methyl-2-butenyl 4-diphosphate + H2O + Oxidized flavodoxin <=> 2-C-Methyl-D-erythritol 2,4-cyclodiphosphate + Reduced flavodoxin (R10859, EC 1.17.7.3). Catalysed by (E)-4-hydroxy-3-methylbut-2-enyl-diphosphate synthase: Bamb_1750.
7) 1-Hydroxy-2-methyl-2-butenyl 4-diphosphate <=> Isopentenyl diphosphate. 1-Hydroxy-2-methyl-2-butenyl 4-diphosphate + 2 Reduced ferredoxin + 2 H+ <=> Isopentenyl diphosphate + 2 Oxidized ferredoxin + H2O (R05884, EC 1.17.7.4). Catalysed by 4-hydroxy-3-methylbut-2-en-1-yl diphosphate reductase: Bamb_2546, Bamb_4876.
8) Isopentenyl diphosphate <=> Dimethylallyl diphosphate. Reaction R01123. No gene is listed for this step.

De novo pyrimidine biosynthesis, glutamine (+ PRPP) => UMP (module M00051, partly present)
1) L-Glutamine <=> Carbamoyl phosphate. 2 ATP + L-Glutamine + HCO3- + H2O <=> 2 ADP + Orthophosphate + L-Glutamate + Carbamoyl phosphate (R00575, EC 6.3.5.5). Catalysed by carbamoyl-phosphate synthase large subunit: Bamb_1169; carbamoyl-phosphate synthase small subunit: Bamb_1167.
2) Carbamoyl phosphate <=> N-Carbamoyl-L-aspartate. Carbamoyl phosphate + L-Aspartate <=> Orthophosphate + N-Carbamoyl-L-aspartate (R01397, EC 2.1.3.2). Catalysed by aspartate carbamoyltransferase catalytic subunit: Bamb_0740, Bamb_4187.
3) N-Carbamoyl-L-aspartate <=> (S)-Dihydroorotate. (S)-Dihydroorotate + H2O <=> N-Carbamoyl-L-aspartate (R01993, EC 3.5.2.3). Catalysed by dihydroorotase: Bamb_0570, Bamb_0741.
4) (S)-Dihydroorotate <=> Orotate. (S)-Dihydroorotate + Quinone <=> Orotate + Hydroquinone (R01868, EC 1.3.5.2). Catalysed by dihydroorotate dehydrogenase: Bamb_1455. Alternatively: (S)-Dihydroorotate + NAD+ <=> Orotate + H+ + NADH (R01869, EC 1.3.1.14). Catalysed by dihydroorotate dehydrogenase electron transfer subunit: Bamb_5905; dihydroorotate dehydrogenase (NAD+) catalytic subunit: Bamb_5904.
5) Orotate + 5-Phospho-alpha-D-ribose 1-diphosphate <=> Orotidine 5'-phosphate. Orotidine 5'-phosphate + Diphosphate <=> Orotate + 5-Phospho-alpha-D-ribose 1-diphosphate (R01870, EC 2.4.2.10). Catalysed by orotate phosphoribosyltransferase: Bamb_0236.
6) Orotidine 5'-phosphate <=> UMP. Orotidine 5'-phosphate <=> UMP + CO2 (R00965, EC 4.1.1.23). Catalysed by orotidine-5'-phosphate decarboxylase: Bamb_0527.

Pimeloyl-ACP biosynthesis, BioC-BioH pathway, malonyl-ACP => pimeloyl-ACP (module M00572, partly present)
1) Malonyl-[acyl-carrier protein] <=> Malonyl-[acp] methyl ester. S-Adenosyl-L-methionine + Malonyl-[acyl-carrier protein] <=> S-Adenosyl-L-homocysteine + Malonyl-[acp] methyl ester (R09543, EC 2.1.1.197). Catalysed by malonyl-CoA O-methyltransferase: Bamb_2904.
2) Malonyl-[acp] methyl ester <=> 3-Ketoglutaryl-[acp] methyl ester. Malonyl-[acp] methyl ester + Malonyl-[acyl-carrier protein] <=> 3-Ketoglutaryl-[acp] methyl ester + CO2 + Acyl-carrier protein (R10115, EC 2.3.1.179, 2.3.1.41). Catalysed by 3-oxoacyl-[acyl-carrier-protein] synthase I: Bamb_2818, Bamb_3608, Bamb_3612; 3-oxoacyl-[acyl-carrier-protein] synthase II: Bamb_1001, Bamb_3611.
3) 3-Ketoglutaryl-[acp] methyl ester <=> 3-Hydroxyglutaryl-[acp] methyl ester. 3-Ketoglutaryl-[acp] methyl ester + NADPH + H+ <=> 3-Hydroxyglutaryl-[acp] methyl ester + NADP+ (R10116, EC 1.1.1.100). Catalysed by 3-oxoacyl-[acyl-carrier protein] reductase: Bamb_0999, Bamb_1298, Bamb_2330, Bamb_2430, Bamb_2464, Bamb_2528, Bamb_2810, Bamb_3610, Bamb_4181, Bamb_5347, Bamb_6431.
4) 3-Hydroxyglutaryl-[acp] methyl ester <=> Enoylglutaryl-[acp] methyl ester. 3-Hydroxyglutaryl-[acp] methyl ester <=> Enoylglutaryl-[acp] methyl ester + H2O (R10117, EC 4.2.1.59). Catalysed by 3-hydroxyacyl-[acyl-carrier-protein] dehydratase: Bamb_2041.
5) Enoylglutaryl-[acp] methyl ester <=> Glutaryl-[acp] methyl ester. Reaction R10118. No gene is listed for this step.
6) Glutaryl-[acp] methyl ester <=> 3-Ketopimeloyl-[acp] methyl ester. Glutaryl-[acp] methyl ester + Malonyl-[acyl-carrier protein] <=> 3-Ketopimeloyl-[acp] methyl ester + CO2 + Acyl-carrier protein (R10119, EC 2.3.1.179, 2.3.1.41). Catalysed by 3-oxoacyl-[acyl-carrier-protein] synthase I: Bamb_2818, Bamb_3608, Bamb_3612; 3-oxoacyl-[acyl-carrier-protein] synthase II: Bamb_1001, Bamb_3611.
7) 3-Ketopimeloyl-[acp] methyl ester <=> 3-Hydroxypimeloyl-[acp] methyl ester. 3-Ketopimeloyl-[acp] methyl ester + NADPH + H+ <=> 3-Hydroxypimeloyl-[acp] methyl ester + NADP+ (R10120, EC 1.1.1.100). Catalysed by 3-oxoacyl-[acyl-carrier protein] reductase: Bamb_0999, Bamb_1298, Bamb_2330, Bamb_2430, Bamb_2464, Bamb_2528, Bamb_2810, Bamb_3610, Bamb_4181, Bamb_5347, Bamb_6431.
8) 3-Hydroxypimeloyl-[acp] methyl ester <=> Enoylpimeloyl-[acp] methyl ester. 3-Hydroxypimeloyl-[acp] methyl ester <=> Enoylpimeloyl-[acp] methyl ester + H2O (R10121, EC 4.2.1.59). Catalysed by 3-hydroxyacyl-[acyl-carrier-protein] dehydratase: Bamb_2041.
9) Enoylpimeloyl-[acp] methyl ester <=> Pimeloyl-[acyl-carrier protein] methyl ester. Reaction R10122. No gene is listed for this step.
10) Pimeloyl-[acyl-carrier protein] methyl ester <=> Pimeloyl-[acyl-carrier protein]. Reaction R09725. No gene is listed for this step.

Phenylacetate degradation, phenylaxetate => acetyl-CoA/succinyl-CoA (module M00878, partly present)
1) Phenylacetic acid <=> Phenylacetyl-CoA. ATP + Phenylacetic acid + CoA <=> AMP + Diphosphate + Phenylacetyl-CoA (R02539, EC 6.2.1.30). Catalysed by phenylacetate-CoA ligase: Bamb_0444, Bamb_3959.
2) Phenylacetyl-CoA <=> 2-(1,2-Epoxy-1,2-dihydrophenyl)acetyl-CoA. Phenylacetyl-CoA + Oxygen + NADPH + H+ <=> 2-(1,2-Epoxy-1,2-dihydrophenyl)acetyl-CoA + H2O + NADP+ (R09838, EC 1.14.13.149). Catalysed by ring-1,2-phenylacetyl-CoA epoxidase subunit PaaA: Bamb_0249; ring-1,2-phenylacetyl-CoA epoxidase subunit PaaB: Bamb_0248; ring-1,2-phenylacetyl-CoA epoxidase subunit PaaC: Bamb_0247; ring-1,2-phenylacetyl-CoA epoxidase subunit PaaD: Bamb_0246; ring-1,2-phenylacetyl-CoA epoxidase subunit PaaE: Bamb_0245.
3) 2-(1,2-Epoxy-1,2-dihydrophenyl)acetyl-CoA <=> 2-Oxepin-2(3H)-ylideneacetyl-CoA (R09837, EC 5.3.3.18). Catalysed by 2-(1,2-epoxy-1,2-dihydrophenyl)acetyl-CoA isomerase: Bamb_0446.
4) 2-Oxepin-2(3H)-ylideneacetyl-CoA <=> 3-Oxo-5,6-dehydrosuberyl-CoA semialdehyde. Reaction R09836. No gene is listed for this step.
5) 3-Oxo-5,6-dehydrosuberyl-CoA semialdehyde <=> 3-Oxo-5,6-dehydrosuberyl-CoA. Reaction R09820. No gene is listed for this step.
6) 3-Oxo-5,6-dehydrosuberyl-CoA <=> 5-Carboxy-2-pentenoyl-CoA. 3-Oxo-5,6-dehydrosuberyl-CoA + CoA <=> 5-Carboxy-2-pentenoyl-CoA + Acetyl-CoA (R09839, EC 2.3.1.223). Catalysed by 2-(1,2-epoxy-1,2-dihydrophenyl)acetyl-CoA isomerase: Bamb_0446.
7) 5-Carboxy-2-pentenoyl-CoA <=> (3S)-3-Hydroxyadipyl-CoA. 5-Carboxy-2-pentenoyl-CoA + H2O <=> (3S)-3-Hydroxyadipyl-CoA (R06942, EC 4.2.1.17). Catalysed by enoyl-CoA hydratase: Bamb_0449.
8) (3S)-3-Hydroxyadipyl-CoA <=> 3-Oxoadipyl-CoA. (3S)-3-Hydroxyadipyl-CoA + NAD+ <=> 3-Oxoadipyl-CoA + NADH + H+ (R06941, EC 1.1.1.157). Catalysed by 3-hydroxybutyryl-CoA dehydrogenase: Bamb_3960, Bamb_5363, Bamb_5770.
9) 3-Oxoadipyl-CoA <=> Succinyl-CoA. Succinyl-CoA + Acetyl-CoA <=> CoA + 3-Oxoadipyl-CoA (R00829, EC 2.3.1.16). Catalysed by acetyl-CoA acyltransferase: Bamb_1892, Bamb_2771.

NAD biosynthesis, tryptophan => quinolinate => NAD (module M00912, partly present)
1) L-Tryptophan <=> L-Formylkynurenine. L-Tryptophan + Oxygen <=> L-Formylkynurenine (R00678, EC 1.13.11.11). Catalysed by tryptophan 2,3-dioxygenase: Bamb_2627.
2) L-Formylkynurenine <=> L-Kynurenine. L-Formylkynurenine + H2O <=> Formate + L-Kynurenine (R01959, EC 3.5.1.9). Catalysed by arylformamidase: Bamb_1602; arylformamidase: Bamb_2625.
3) L-Kynurenine <=> 3-Hydroxy-L-kynurenine. Reaction R01960. No gene is listed for this step.
